# Metabolic pathways - Gambusia affinis (western mosquitofish) (part 1 of 14)
KEGG pathway gaf01100
Organism: Gambusia affinis (western mosquitofish) (Eukaryotes > Animals > Fishes > other Teleostei)
Projected from a reference pathway through KEGG orthologs, so not all of it need apply to this organism.
Class: Pathway map

Fatty acid biosynthesis, elongation (module M00083, complete in this genome):
1) Acetyl-[acyl-carrier protein] + Malonyl-[acyl-carrier protein] <=> Acetoacetyl-[acp]. Acetyl-[acyl-carrier protein] + Malonyl-[acyl-carrier protein] <=> Acetoacetyl-[acp] + CO2 + Acyl-carrier protein (R04355, EC 2.3.1.179, 2.3.1.85). Catalysed by fatty acid synthase, animal type: fasn (122823248); 3-oxoacyl-[acyl-carrier-protein] synthase II: oxsm (122843186).
2) Acetoacetyl-[acp] <=> (3R)-3-Hydroxybutanoyl-[acyl-carrier protein]. (3R)-3-Hydroxybutanoyl-[acyl-carrier protein] + NADP+ <=> Acetoacetyl-[acp] + NADPH + H+ (R04533, EC 2.3.1.85, 1.1.1.-). Catalysed by fatty acid synthase, animal type: fasn; carbonyl reductase 4 / 3-oxoacyl-[acyl-carrier protein] reductase beta subunit: cbr4 (122838989).
3) (3R)-3-Hydroxybutanoyl-[acyl-carrier protein] <=> But-2-enoyl-[acyl-carrier protein]. (3R)-3-Hydroxybutanoyl-[acyl-carrier protein] <=> But-2-enoyl-[acyl-carrier protein] + H2O (R04428, EC 2.3.1.85, 4.2.1.-). Catalysed by fatty acid synthase, animal type: fasn; 3-hydroxyacyl-thioester dehydratase, animal type: 122833999.
4) But-2-enoyl-[acyl-carrier protein] <=> Butyryl-[acp]. Butyryl-[acp] + NADP+ <=> But-2-enoyl-[acyl-carrier protein] + NADPH + H+ (R04430, EC 2.3.1.85, 1.3.1.-). Catalysed by fatty acid synthase, animal type: fasn; mitochondrial enoyl-[acyl-carrier protein] reductase / trans-2-enoyl-CoA reductase: mecr (122831659).
5) Butyryl-[acp] + Malonyl-[acyl-carrier protein] <=> 3-Oxohexanoyl-[acp]. Butyryl-[acp] + Malonyl-[acyl-carrier protein] <=> 3-Oxohexanoyl-[acp] + CO2 + Acyl-carrier protein (R04952, EC 2.3.1.179, 2.3.1.85). Catalysed by fatty acid synthase, animal type: fasn; 3-oxoacyl-[acyl-carrier-protein] synthase II: oxsm.
6) 3-Oxohexanoyl-[acp] <=> (3R)-3-Hydroxyhexanoyl-[acyl-carrier protein]. (3R)-3-Hydroxyhexanoyl-[acyl-carrier protein] + NADP+ <=> 3-Oxohexanoyl-[acp] + NADPH + H+ (R04953, EC 2.3.1.85, 1.1.1.-). Catalysed by fatty acid synthase, animal type: fasn; carbonyl reductase 4 / 3-oxoacyl-[acyl-carrier protein] reductase beta subunit: cbr4.
7) (3R)-3-Hydroxyhexanoyl-[acyl-carrier protein] <=> trans-Hex-2-enoyl-[acp]. (3R)-3-Hydroxyhexanoyl-[acyl-carrier protein] <=> trans-Hex-2-enoyl-[acp] + H2O (R04954, EC 2.3.1.85, 4.2.1.-). Catalysed by fatty acid synthase, animal type: fasn; 3-hydroxyacyl-thioester dehydratase, animal type: 122833999.
8) trans-Hex-2-enoyl-[acp] <=> Hexanoyl-[acp]. Hexanoyl-[acp] + NADP+ <=> trans-Hex-2-enoyl-[acp] + NADPH + H+ (R04956, EC 2.3.1.85, 1.3.1.-). Catalysed by fatty acid synthase, animal type: fasn; mitochondrial enoyl-[acyl-carrier protein] reductase / trans-2-enoyl-CoA reductase: mecr.
9) Hexanoyl-[acp] + Malonyl-[acyl-carrier protein] <=> 3-Oxooctanoyl-[acp]. Hexanoyl-[acp] + Malonyl-[acyl-carrier protein] <=> 3-Oxooctanoyl-[acp] + CO2 + Acyl-carrier protein (R04957, EC 2.3.1.179, 2.3.1.85). Catalysed by fatty acid synthase, animal type: fasn; 3-oxoacyl-[acyl-carrier-protein] synthase II: oxsm.
10) 3-Oxooctanoyl-[acp] <=> (3R)-3-Hydroxyoctanoyl-[acyl-carrier protein]. (3R)-3-Hydroxyoctanoyl-[acyl-carrier protein] + NADP+ <=> 3-Oxooctanoyl-[acp] + NADPH + H+ (R04536, EC 2.3.1.85, 1.1.1.-). Catalysed by fatty acid synthase, animal type: fasn; carbonyl reductase 4 / 3-oxoacyl-[acyl-carrier protein] reductase beta subunit: cbr4.
11) (3R)-3-Hydroxyoctanoyl-[acyl-carrier protein] <=> trans-Oct-2-enoyl-[acp]. (3R)-3-Hydroxyoctanoyl-[acyl-carrier protein] <=> trans-Oct-2-enoyl-[acp] + H2O (R04537, EC 2.3.1.85, 4.2.1.-). Catalysed by fatty acid synthase, animal type: fasn; 3-hydroxyacyl-thioester dehydratase, animal type: 122833999.
12) trans-Oct-2-enoyl-[acp] <=> Octanoyl-[acp]. Octanoyl-[acp] + NADP+ <=> trans-Oct-2-enoyl-[acp] + NADPH + H+ (R04959, EC 2.3.1.85, 1.3.1.-). Catalysed by fatty acid synthase, animal type: fasn; mitochondrial enoyl-[acyl-carrier protein] reductase / trans-2-enoyl-CoA reductase: mecr.
13) Octanoyl-[acp] + Malonyl-[acyl-carrier protein] <=> 3-Oxodecanoyl-[acp]. Octanoyl-[acp] + Malonyl-[acyl-carrier protein] <=> 3-Oxodecanoyl-[acp] + CO2 + Acyl-carrier protein (R04960, EC 2.3.1.179, 2.3.1.85). Catalysed by fatty acid synthase, animal type: fasn; 3-oxoacyl-[acyl-carrier-protein] synthase II: oxsm.
14) 3-Oxodecanoyl-[acp] <=> (3R)-3-Hydroxydecanoyl-[acyl-carrier protein]. (3R)-3-Hydroxydecanoyl-[acyl-carrier protein] + NADP+ <=> 3-Oxodecanoyl-[acp] + NADPH (R04534, EC 2.3.1.85, 1.1.1.-). Catalysed by fatty acid synthase, animal type: fasn; carbonyl reductase 4 / 3-oxoacyl-[acyl-carrier protein] reductase beta subunit: cbr4.
15) (3R)-3-Hydroxydecanoyl-[acyl-carrier protein] <=> trans-Dec-2-enoyl-[acp]. (3R)-3-Hydroxydecanoyl-[acyl-carrier protein] <=> trans-Dec-2-enoyl-[acp] + H2O (R04535, EC 2.3.1.85, 4.2.1.-). Catalysed by fatty acid synthase, animal type: fasn; 3-hydroxyacyl-thioester dehydratase, animal type: 122833999.
16) trans-Dec-2-enoyl-[acp] <=> Decanoyl-[acp]. Decanoyl-[acp] + NADP+ <=> trans-Dec-2-enoyl-[acp] + NADPH + H+ (R04962, EC 2.3.1.85, 1.3.1.-). Catalysed by fatty acid synthase, animal type: fasn; mitochondrial enoyl-[acyl-carrier protein] reductase / trans-2-enoyl-CoA reductase: mecr.
17) Decanoyl-[acp] + Malonyl-[acyl-carrier protein] <=> 3-Oxododecanoyl-[acp]. Decanoyl-[acp] + Malonyl-[acyl-carrier protein] <=> 3-Oxododecanoyl-[acp] + CO2 + Acyl-carrier protein (R04963, EC 2.3.1.179, 2.3.1.85). Catalysed by fatty acid synthase, animal type: fasn; 3-oxoacyl-[acyl-carrier-protein] synthase II: oxsm.
18) 3-Oxododecanoyl-[acp] <=> (3R)-3-Hydroxydodecanoyl-[acyl-carrier protein]. (3R)-3-Hydroxydodecanoyl-[acyl-carrier protein] + NADP+ <=> 3-Oxododecanoyl-[acp] + NADPH + H+ (R04964, EC 2.3.1.85, 1.1.1.-). Catalysed by fatty acid synthase, animal type: fasn; carbonyl reductase 4 / 3-oxoacyl-[acyl-carrier protein] reductase beta subunit: cbr4.
19) (3R)-3-Hydroxydodecanoyl-[acyl-carrier protein] <=> trans-Dodec-2-enoyl-[acp]. (3R)-3-Hydroxydodecanoyl-[acyl-carrier protein] <=> trans-Dodec-2-enoyl-[acp] + H2O (R04965, EC 2.3.1.85, 4.2.1.-). Catalysed by fatty acid synthase, animal type: fasn; 3-hydroxyacyl-thioester dehydratase, animal type: 122833999.
20) trans-Dodec-2-enoyl-[acp] <=> Dodecanoyl-[acyl-carrier protein]. Dodecanoyl-[acyl-carrier protein] + NADP+ <=> trans-Dodec-2-enoyl-[acp] + NADPH + H+ (R04725, EC 2.3.1.85, 1.3.1.-). Catalysed by fatty acid synthase, animal type: fasn; mitochondrial enoyl-[acyl-carrier protein] reductase / trans-2-enoyl-CoA reductase: mecr.
21) Dodecanoyl-[acyl-carrier protein] + Malonyl-[acyl-carrier protein] <=> 3-Oxotetradecanoyl-[acp]. Dodecanoyl-[acyl-carrier protein] + Malonyl-[acyl-carrier protein] <=> 3-Oxotetradecanoyl-[acp] + CO2 + Acyl-carrier protein (R04726, EC 2.3.1.179, 2.3.1.85). Catalysed by fatty acid synthase, animal type: fasn; 3-oxoacyl-[acyl-carrier-protein] synthase II: oxsm.
22) 3-Oxotetradecanoyl-[acp] <=> (3R)-3-Hydroxytetradecanoyl-[acyl-carrier protein]. (3R)-3-Hydroxytetradecanoyl-[acyl-carrier protein] + NADP+ <=> 3-Oxotetradecanoyl-[acp] + NADPH + H+ (R04566, EC 2.3.1.85, 1.1.1.-). Catalysed by fatty acid synthase, animal type: fasn; carbonyl reductase 4 / 3-oxoacyl-[acyl-carrier protein] reductase beta subunit: cbr4.
23) (3R)-3-Hydroxytetradecanoyl-[acyl-carrier protein] <=> trans-Tetradec-2-enoyl-[acp]. (3R)-3-Hydroxytetradecanoyl-[acyl-carrier protein] <=> trans-Tetradec-2-enoyl-[acp] + H2O (R04568, EC 2.3.1.85, 4.2.1.-). Catalysed by fatty acid synthase, animal type: fasn; 3-hydroxyacyl-thioester dehydratase, animal type: 122833999.
24) trans-Tetradec-2-enoyl-[acp] <=> Tetradecanoyl-[acp]. Tetradecanoyl-[acp] + NADP+ <=> trans-Tetradec-2-enoyl-[acp] + NADPH + H+ (R04967, EC 2.3.1.85, 1.3.1.-). Catalysed by fatty acid synthase, animal type: fasn; mitochondrial enoyl-[acyl-carrier protein] reductase / trans-2-enoyl-CoA reductase: mecr.
25) Tetradecanoyl-[acp] + Malonyl-[acyl-carrier protein] <=> 3-Oxohexadecanoyl-[acp]. Tetradecanoyl-[acp] + Malonyl-[acyl-carrier protein] <=> 3-Oxohexadecanoyl-[acp] + CO2 + Acyl-carrier protein (R04968, EC 2.3.1.179, 2.3.1.85). Catalysed by fatty acid synthase, animal type: fasn; 3-oxoacyl-[acyl-carrier-protein] synthase II: oxsm.
26) 3-Oxohexadecanoyl-[acp] <=> (3R)-3-Hydroxypalmitoyl-[acyl-carrier protein]. (3R)-3-Hydroxypalmitoyl-[acyl-carrier protein] + NADP+ <=> 3-Oxohexadecanoyl-[acp] + NADPH + H+ (R04543, EC 2.3.1.85, 1.1.1.-). Catalysed by fatty acid synthase, animal type: fasn; carbonyl reductase 4 / 3-oxoacyl-[acyl-carrier protein] reductase beta subunit: cbr4.
27) (3R)-3-Hydroxypalmitoyl-[acyl-carrier protein] <=> trans-Hexadec-2-enoyl-[acp]. (3R)-3-Hydroxypalmitoyl-[acyl-carrier protein] <=> trans-Hexadec-2-enoyl-[acp] + H2O (R04544, EC 2.3.1.85, 4.2.1.-). Catalysed by fatty acid synthase, animal type: fasn; 3-hydroxyacyl-thioester dehydratase, animal type: 122833999.
28) trans-Hexadec-2-enoyl-[acp] <=> Hexadecanoyl-[acp]. Hexadecanoyl-[acp] + NADP+ <=> trans-Hexadec-2-enoyl-[acp] + NADPH + H+ (R04970, EC 2.3.1.85, 1.3.1.-). Catalysed by fatty acid synthase, animal type: fasn; mitochondrial enoyl-[acyl-carrier protein] reductase / trans-2-enoyl-CoA reductase: mecr.

beta-Oxidation (module M00087, complete in this genome):
1) Palmitoyl-CoA <=> trans-Hexadec-2-enoyl-CoA. Palmitoyl-CoA + FAD <=> trans-Hexadec-2-enoyl-CoA + FADH2 (R01279, EC 1.3.3.6, 1.3.8.7, 1.3.8.8, 1.3.8.9). Catalysed by acyl-CoA oxidase: acox3 (122820471), acox1 (122830243); acyl-CoA dehydrogenase: acadm (122840898); long-chain-acyl-CoA dehydrogenase: acadl (122827219); very long chain acyl-CoA dehydrogenase: acadvl (122819841).
2) trans-Hexadec-2-enoyl-CoA <=> (S)-3-Hydroxyhexadecanoyl-CoA. (S)-3-Hydroxyhexadecanoyl-CoA <=> trans-Hexadec-2-enoyl-CoA + H2O (R04738, EC 4.2.1.17). Catalysed by enoyl-CoA hydratase: echs1 (122842314); enoyl-CoA hydratase / 3-hydroxyacyl-CoA dehydrogenase / 3,2-trans-enoyl-CoA isomerase: ehhadh (122839879); enoyl-CoA hydratase / long-chain 3-hydroxyacyl-CoA dehydrogenase: hadhab (122845967).
3) (S)-3-Hydroxyhexadecanoyl-CoA <=> 3-Oxopalmitoyl-CoA. (S)-3-Hydroxyhexadecanoyl-CoA + NAD+ <=> 3-Oxopalmitoyl-CoA + NADH + H+ (R04737, EC 1.1.1.211, 1.1.1.35). Catalysed by 3-hydroxyacyl-CoA dehydrogenase: hadh (122829089); enoyl-CoA hydratase / 3-hydroxyacyl-CoA dehydrogenase / 3,2-trans-enoyl-CoA isomerase: ehhadh; enoyl-CoA hydratase / long-chain 3-hydroxyacyl-CoA dehydrogenase: hadhab.
4) 3-Oxopalmitoyl-CoA <=> Tetradecanoyl-CoA + Acetyl-CoA. Tetradecanoyl-CoA + Acetyl-CoA <=> CoA + 3-Oxopalmitoyl-CoA (R03991, EC 2.3.1.16). Catalysed by acetyl-CoA acyltransferase 2: acaa2 (122826529); acetyl-CoA acyltransferase: hadhb (122825050); acetyl-CoA acyltransferase 1: acaa1 (122828942).
5) Tetradecanoyl-CoA <=> trans-Tetradec-2-enoyl-CoA. Tetradecanoyl-CoA + FAD <=> trans-Tetradec-2-enoyl-CoA + FADH2 (R03990, EC 1.3.3.6, 1.3.8.7, 1.3.8.8, 1.3.8.9). Catalysed by acyl-CoA oxidase: acox3, acox1; acyl-CoA dehydrogenase: acadm; long-chain-acyl-CoA dehydrogenase: acadl; very long chain acyl-CoA dehydrogenase: acadvl.
6) trans-Tetradec-2-enoyl-CoA <=> (S)-3-Hydroxytetradecanoyl-CoA. (S)-3-Hydroxytetradecanoyl-CoA <=> trans-Tetradec-2-enoyl-CoA + H2O (R04740, EC 4.2.1.17). Catalysed by enoyl-CoA hydratase: echs1; enoyl-CoA hydratase / 3-hydroxyacyl-CoA dehydrogenase / 3,2-trans-enoyl-CoA isomerase: ehhadh; enoyl-CoA hydratase / long-chain 3-hydroxyacyl-CoA dehydrogenase: hadhab.
7) (S)-3-Hydroxytetradecanoyl-CoA <=> 3-Oxotetradecanoyl-CoA. (S)-3-Hydroxytetradecanoyl-CoA + NAD+ <=> 3-Oxotetradecanoyl-CoA + NADH (R04739, EC 1.1.1.211, 1.1.1.35). Catalysed by 3-hydroxyacyl-CoA dehydrogenase: hadh; enoyl-CoA hydratase / 3-hydroxyacyl-CoA dehydrogenase / 3,2-trans-enoyl-CoA isomerase: ehhadh; enoyl-CoA hydratase / long-chain 3-hydroxyacyl-CoA dehydrogenase: hadhab.
8) 3-Oxotetradecanoyl-CoA <=> Lauroyl-CoA + Acetyl-CoA. Lauroyl-CoA + Acetyl-CoA <=> CoA + 3-Oxotetradecanoyl-CoA (R03858, EC 2.3.1.16). Catalysed by acetyl-CoA acyltransferase 2: acaa2; acetyl-CoA acyltransferase: hadhb; acetyl-CoA acyltransferase 1: acaa1.
9) Lauroyl-CoA <=> 2-trans-Dodecenoyl-CoA. Lauroyl-CoA + FAD <=> 2-trans-Dodecenoyl-CoA + FADH2 (R03857, EC 1.3.3.6, 1.3.8.7, 1.3.8.8). Catalysed by acyl-CoA oxidase: acox3, acox1; acyl-CoA dehydrogenase: acadm; long-chain-acyl-CoA dehydrogenase: acadl.
10) 2-trans-Dodecenoyl-CoA <=> (S)-3-Hydroxydodecanoyl-CoA. (S)-3-Hydroxydodecanoyl-CoA <=> 2-trans-Dodecenoyl-CoA + H2O (R04170, EC 4.2.1.17). Catalysed by enoyl-CoA hydratase: echs1; enoyl-CoA hydratase / 3-hydroxyacyl-CoA dehydrogenase / 3,2-trans-enoyl-CoA isomerase: ehhadh; enoyl-CoA hydratase / long-chain 3-hydroxyacyl-CoA dehydrogenase: hadhab.
11) (S)-3-Hydroxydodecanoyl-CoA <=> 3-Oxododecanoyl-CoA. (S)-3-Hydroxydodecanoyl-CoA + NAD+ <=> 3-Oxododecanoyl-CoA + NADH + H+ (R04741, EC 1.1.1.211, 1.1.1.35). Catalysed by 3-hydroxyacyl-CoA dehydrogenase: hadh; enoyl-CoA hydratase / 3-hydroxyacyl-CoA dehydrogenase / 3,2-trans-enoyl-CoA isomerase: ehhadh; enoyl-CoA hydratase / long-chain 3-hydroxyacyl-CoA dehydrogenase: hadhab.
12) 3-Oxododecanoyl-CoA <=> Decanoyl-CoA + Acetyl-CoA. Decanoyl-CoA + Acetyl-CoA <=> CoA + 3-Oxododecanoyl-CoA (R04742, EC 2.3.1.16). Catalysed by acetyl-CoA acyltransferase 2: acaa2; acetyl-CoA acyltransferase: hadhb; acetyl-CoA acyltransferase 1: acaa1.
13) Decanoyl-CoA <=> trans-Dec-2-enoyl-CoA. Decanoyl-CoA + FAD <=> trans-Dec-2-enoyl-CoA + FADH2 (R04754, EC 1.3.3.6, 1.3.8.7, 1.3.8.8). Catalysed by acyl-CoA oxidase: acox3, acox1; acyl-CoA dehydrogenase: acadm; long-chain-acyl-CoA dehydrogenase: acadl.
14) trans-Dec-2-enoyl-CoA <=> (S)-Hydroxydecanoyl-CoA. (S)-Hydroxydecanoyl-CoA <=> trans-Dec-2-enoyl-CoA + H2O (R04744, EC 4.2.1.17). Catalysed by enoyl-CoA hydratase: echs1; enoyl-CoA hydratase / 3-hydroxyacyl-CoA dehydrogenase / 3,2-trans-enoyl-CoA isomerase: ehhadh; enoyl-CoA hydratase / long-chain 3-hydroxyacyl-CoA dehydrogenase: hadhab.
15) (S)-Hydroxydecanoyl-CoA <=> 3-Oxodecanoyl-CoA. (S)-Hydroxydecanoyl-CoA + NAD+ <=> 3-Oxodecanoyl-CoA + NADH + H+ (R04743, EC 1.1.1.211, 1.1.1.35). Catalysed by 3-hydroxyacyl-CoA dehydrogenase: hadh; enoyl-CoA hydratase / 3-hydroxyacyl-CoA dehydrogenase / 3,2-trans-enoyl-CoA isomerase: ehhadh; enoyl-CoA hydratase / long-chain 3-hydroxyacyl-CoA dehydrogenase: hadhab.
16) 3-Oxodecanoyl-CoA <=> Octanoyl-CoA + Acetyl-CoA. Octanoyl-CoA + Acetyl-CoA <=> CoA + 3-Oxodecanoyl-CoA (R03778, EC 2.3.1.16). Catalysed by acetyl-CoA acyltransferase 2: acaa2; acetyl-CoA acyltransferase: hadhb; acetyl-CoA acyltransferase 1: acaa1.
17) Octanoyl-CoA <=> trans-Oct-2-enoyl-CoA. Octanoyl-CoA + FAD <=> trans-Oct-2-enoyl-CoA + FADH2 (R03777, EC 1.3.3.6, 1.3.8.7, 1.3.8.8). Catalysed by acyl-CoA oxidase: acox3, acox1; acyl-CoA dehydrogenase: acadm; long-chain-acyl-CoA dehydrogenase: acadl.
18) trans-Oct-2-enoyl-CoA <=> (S)-3-Hydroxyoctanoyl-CoA. (S)-3-Hydroxyoctanoyl-CoA <=> trans-Oct-2-enoyl-CoA + H2O (R04746, EC 4.2.1.17). Catalysed by enoyl-CoA hydratase: echs1; enoyl-CoA hydratase / 3-hydroxyacyl-CoA dehydrogenase / 3,2-trans-enoyl-CoA isomerase: ehhadh; enoyl-CoA hydratase / long-chain 3-hydroxyacyl-CoA dehydrogenase: hadhab.
19) (S)-3-Hydroxyoctanoyl-CoA <=> 3-Oxooctanoyl-CoA. (S)-3-Hydroxyoctanoyl-CoA + NAD+ <=> 3-Oxooctanoyl-CoA + NADH + H+ (R04745, EC 1.1.1.211, 1.1.1.35). Catalysed by 3-hydroxyacyl-CoA dehydrogenase: hadh; enoyl-CoA hydratase / 3-hydroxyacyl-CoA dehydrogenase / 3,2-trans-enoyl-CoA isomerase: ehhadh; enoyl-CoA hydratase / long-chain 3-hydroxyacyl-CoA dehydrogenase: hadhab.
20) 3-Oxooctanoyl-CoA <=> Hexanoyl-CoA + Acetyl-CoA. Hexanoyl-CoA + Acetyl-CoA <=> CoA + 3-Oxooctanoyl-CoA (R04747, EC 2.3.1.16). Catalysed by acetyl-CoA acyltransferase 2: acaa2; acetyl-CoA acyltransferase: hadhb; acetyl-CoA acyltransferase 1: acaa1.
21) Hexanoyl-CoA <=> trans-Hex-2-enoyl-CoA. Hexanoyl-CoA + FAD <=> trans-Hex-2-enoyl-CoA + FADH2 (R04751, EC 1.3.3.6, 1.3.8.1, 1.3.8.5, 1.3.8.7, 1.3.8.8). Catalysed by acyl-CoA oxidase: acox3, acox1; butyryl-CoA dehydrogenase: acads (122846874); acyl-CoA dehydrogenase: acadm; long-chain-acyl-CoA dehydrogenase: acadl; short-chain 2-methylacyl-CoA dehydrogenase: acadsb (122823478).
22) trans-Hex-2-enoyl-CoA <=> (S)-Hydroxyhexanoyl-CoA. (S)-Hydroxyhexanoyl-CoA <=> trans-Hex-2-enoyl-CoA + H2O (R04749, EC 4.2.1.17). Catalysed by enoyl-CoA hydratase: echs1; enoyl-CoA hydratase / 3-hydroxyacyl-CoA dehydrogenase / 3,2-trans-enoyl-CoA isomerase: ehhadh; enoyl-CoA hydratase / long-chain 3-hydroxyacyl-CoA dehydrogenase: hadhab.
23) (S)-Hydroxyhexanoyl-CoA <=> 3-Oxohexanoyl-CoA. (S)-Hydroxyhexanoyl-CoA + NAD+ <=> 3-Oxohexanoyl-CoA + NADH + H+ (R04748, EC 1.1.1.211, 1.1.1.35). Catalysed by 3-hydroxyacyl-CoA dehydrogenase: hadh; enoyl-CoA hydratase / 3-hydroxyacyl-CoA dehydrogenase / 3,2-trans-enoyl-CoA isomerase: ehhadh; enoyl-CoA hydratase / long-chain 3-hydroxyacyl-CoA dehydrogenase: hadhab.
24) 3-Oxohexanoyl-CoA <=> Butanoyl-CoA + Acetyl-CoA. Acetyl-CoA + Butanoyl-CoA <=> CoA + 3-Oxohexanoyl-CoA (R01177, EC 2.3.1.16, 2.3.1.9). Catalysed by acetyl-CoA C-acetyltransferase: acat2 (122825812), acat1 (122844604); acetyl-CoA acyltransferase 2: acaa2; acetyl-CoA acyltransferase: hadhb; acetyl-CoA acyltransferase 1: acaa1.
25) Butanoyl-CoA <=> Crotonoyl-CoA. Butanoyl-CoA + FAD <=> FADH2 + Crotonoyl-CoA (R01175, EC 1.3.3.6, 1.3.8.1, 1.3.8.7). Catalysed by acyl-CoA oxidase: acox3, acox1; butyryl-CoA dehydrogenase: acads; acyl-CoA dehydrogenase: acadm; short-chain 2-methylacyl-CoA dehydrogenase: acadsb.
26) Crotonoyl-CoA <=> (S)-3-Hydroxybutanoyl-CoA. (S)-3-Hydroxybutanoyl-CoA <=> Crotonoyl-CoA + H2O (R03026, EC 4.2.1.17). Catalysed by enoyl-CoA hydratase: echs1; enoyl-CoA hydratase / 3-hydroxyacyl-CoA dehydrogenase / 3,2-trans-enoyl-CoA isomerase: ehhadh; enoyl-CoA hydratase / long-chain 3-hydroxyacyl-CoA dehydrogenase: hadhab.
27) (S)-3-Hydroxybutanoyl-CoA <=> Acetoacetyl-CoA. (S)-3-Hydroxybutanoyl-CoA + NAD+ <=> Acetoacetyl-CoA + NADH + H+ (R01975, EC 1.1.1.35). Catalysed by 3-hydroxyacyl-CoA dehydrogenase: hadh; enoyl-CoA hydratase / 3-hydroxyacyl-CoA dehydrogenase / 3,2-trans-enoyl-CoA isomerase: ehhadh.
28) Acetoacetyl-CoA <=> Acetyl-CoA. 2 Acetyl-CoA <=> CoA + Acetoacetyl-CoA (R00238, EC 2.3.1.16, 2.3.1.9). Catalysed by acetyl-CoA C-acetyltransferase: acat2, acat1; acetyl-CoA acyltransferase 2: acaa2; acetyl-CoA acyltransferase: hadhb; acetyl-CoA acyltransferase 1: acaa1.

Fatty acid elongation in mitochondria (module M00085, complete in this genome):
1) Acyl-CoA + Acetyl-CoA => 3-Oxoacyl-CoA. Acyl-CoA + Acetyl-CoA <=> CoA + 3-Oxoacyl-CoA (R00391, EC 2.3.1.16). Catalysed by acetyl-CoA acyltransferase 2: acaa2; acetyl-CoA acyltransferase: hadhb.
2) 3-Oxoacyl-CoA => (3S)-3-Hydroxyacyl-CoA. (3S)-3-Hydroxyacyl-CoA + NAD+ <=> 3-Oxoacyl-CoA + NADH + H+ (R01778, EC 1.1.1.211, 1.1.1.35). Catalysed by 3-hydroxyacyl-CoA dehydrogenase: hadh; enoyl-CoA hydratase / long-chain 3-hydroxyacyl-CoA dehydrogenase: hadhab.
3) (3S)-3-Hydroxyacyl-CoA => trans-2,3-Dehydroacyl-CoA. (3S)-3-Hydroxyacyl-CoA <=> trans-2,3-Dehydroacyl-CoA + H2O (R02685, EC 4.2.1.17). Catalysed by enoyl-CoA hydratase: echs1; enoyl-CoA hydratase / long-chain 3-hydroxyacyl-CoA dehydrogenase: hadhab.
4) trans-2,3-Dehydroacyl-CoA => Acyl-CoA. Acyl-CoA + NADP+ <=> trans-2,3-Dehydroacyl-CoA + NADPH + H+ (R07162, EC 1.3.1.38). Catalysed by mitochondrial enoyl-[acyl-carrier protein] reductase / trans-2-enoyl-CoA reductase: mecr.
5) From the substrate of step 1: Butanoyl-CoA + Acetyl-CoA <=> 3-Oxohexanoyl-CoA. Reaction R01177 (acat2, acat1, acaa2, hadhb, acaa1), as in step 24 of module M00087.
6) 3-Oxohexanoyl-CoA <=> (S)-Hydroxyhexanoyl-CoA. Reaction R04748 (hadh, ehhadh, hadhab), as in step 23 of module M00087.
7) (S)-Hydroxyhexanoyl-CoA <=> trans-Hex-2-enoyl-CoA. Reaction R04749 (echs1, ehhadh, hadhab), as in step 22 of module M00087.
8) trans-Hex-2-enoyl-CoA <=> Hexanoyl-CoA. trans-Hex-2-enoyl-CoA + NADPH + H+ <=> Hexanoyl-CoA + NADP+ (R06985, EC 1.3.1.38). Catalysed by mitochondrial enoyl-[acyl-carrier protein] reductase / trans-2-enoyl-CoA reductase: mecr.
9) Hexanoyl-CoA + Acetyl-CoA <=> 3-Oxooctanoyl-CoA. Reaction R04747 (acaa2, hadhb, acaa1), as in step 20 of module M00087.
10) 3-Oxooctanoyl-CoA <=> (S)-3-Hydroxyoctanoyl-CoA. Reaction R04745 (hadh, ehhadh, hadhab), as in step 19 of module M00087.
11) (S)-3-Hydroxyoctanoyl-CoA <=> trans-Oct-2-enoyl-CoA. Reaction R04746 (echs1, ehhadh, hadhab), as in step 18 of module M00087.
12) trans-Oct-2-enoyl-CoA <=> Octanoyl-CoA. Octanoyl-CoA + NADP+ <=> trans-Oct-2-enoyl-CoA + NADPH + H+ (R03776, EC 1.3.1.38). Catalysed by mitochondrial enoyl-[acyl-carrier protein] reductase / trans-2-enoyl-CoA reductase: mecr.
13) Octanoyl-CoA + Acetyl-CoA <=> 3-Oxodecanoyl-CoA. Reaction R03778 (acaa2, hadhb, acaa1), as in step 16 of module M00087.
14) 3-Oxodecanoyl-CoA <=> (S)-Hydroxydecanoyl-CoA. Reaction R04743 (hadh, ehhadh, hadhab), as in step 15 of module M00087.
15) (S)-Hydroxydecanoyl-CoA <=> trans-Dec-2-enoyl-CoA. Reaction R04744 (echs1, ehhadh, hadhab), as in step 14 of module M00087.
16) trans-Dec-2-enoyl-CoA <=> Decanoyl-CoA. Decanoyl-CoA + NADP+ <=> trans-Dec-2-enoyl-CoA + NADPH + H+ (R04753, EC 1.3.1.38). Catalysed by mitochondrial enoyl-[acyl-carrier protein] reductase / trans-2-enoyl-CoA reductase: mecr.
17) Decanoyl-CoA + Acetyl-CoA <=> 3-Oxododecanoyl-CoA. Reaction R04742 (acaa2, hadhb, acaa1), as in step 12 of module M00087.
18) 3-Oxododecanoyl-CoA <=> (S)-3-Hydroxydodecanoyl-CoA. Reaction R04741 (hadh, ehhadh, hadhab), as in step 11 of module M00087.
19) (S)-3-Hydroxydodecanoyl-CoA <=> 2-trans-Dodecenoyl-CoA. Reaction R04170 (echs1, ehhadh, hadhab), as in step 10 of module M00087.
20) 2-trans-Dodecenoyl-CoA <=> Lauroyl-CoA. Lauroyl-CoA + NADP+ <=> 2-trans-Dodecenoyl-CoA + NADPH + H+ (R03856, EC 1.3.1.38). Catalysed by mitochondrial enoyl-[acyl-carrier protein] reductase / trans-2-enoyl-CoA reductase: mecr.
21) Lauroyl-CoA + Acetyl-CoA <=> 3-Oxotetradecanoyl-CoA. Reaction R03858 (acaa2, hadhb, acaa1), as in step 8 of module M00087.
22) 3-Oxotetradecanoyl-CoA <=> (S)-3-Hydroxytetradecanoyl-CoA. Reaction R04739 (hadh, ehhadh, hadhab), as in step 7 of module M00087.
23) (S)-3-Hydroxytetradecanoyl-CoA <=> trans-Tetradec-2-enoyl-CoA. Reaction R04740 (echs1, ehhadh, hadhab), as in step 6 of module M00087.
24) trans-Tetradec-2-enoyl-CoA <=> Tetradecanoyl-CoA. Tetradecanoyl-CoA + NADP+ <=> trans-Tetradec-2-enoyl-CoA + NADPH + H+ (R03989, EC 1.3.1.38). Catalysed by mitochondrial enoyl-[acyl-carrier protein] reductase / trans-2-enoyl-CoA reductase: mecr.
25) Tetradecanoyl-CoA + Acetyl-CoA <=> 3-Oxopalmitoyl-CoA. Reaction R03991 (acaa2, hadhb, acaa1), as in step 4 of module M00087.
26) 3-Oxopalmitoyl-CoA <=> (S)-3-Hydroxyhexadecanoyl-CoA. Reaction R04737 (hadh, ehhadh, hadhab), as in step 3 of module M00087.
27) (S)-3-Hydroxyhexadecanoyl-CoA <=> trans-Hexadec-2-enoyl-CoA. Reaction R04738 (echs1, ehhadh, hadhab), as in step 2 of module M00087.
28) trans-Hexadec-2-enoyl-CoA <=> Palmitoyl-CoA. Palmitoyl-CoA + NADP+ <=> trans-Hexadec-2-enoyl-CoA + NADPH + H+ (R01278, EC 1.3.1.38). Catalysed by mitochondrial enoyl-[acyl-carrier protein] reductase / trans-2-enoyl-CoA reductase: mecr.

Cholesterol biosynthesis, FPP => cholesterol (module M00101, complete in this genome):
1) trans,trans-Farnesyl diphosphate <=> Presqualene diphosphate. 2 trans,trans-Farnesyl diphosphate <=> Diphosphate + Presqualene diphosphate (R00702, EC 2.5.1.21). Catalysed by farnesyl-diphosphate farnesyltransferase: fdft1 (122825018).
2) Presqualene diphosphate <=> Squalene. Presqualene diphosphate + NADPH + H+ <=> Diphosphate + Squalene + NADP+ (R02872, EC 2.5.1.21). Catalysed by farnesyl-diphosphate farnesyltransferase: fdft1.
3) Squalene <=> (S)-2,3-Epoxysqualene. Squalene + Oxygen + [Reduced NADPH---hemoprotein reductase] <=> (S)-2,3-Epoxysqualene + [Oxidized NADPH---hemoprotein reductase] + H2O (R02874, EC 1.14.14.17). Catalysed by squalene monooxygenase: sqlea (122831166).
4) (S)-2,3-Epoxysqualene <=> Lanosterol (R03199, EC 5.4.99.7). Catalysed by lanosterol synthase: lss (122840377).
5) Lanosterol <=> 4,4-Dimethyl-5alpha-cholesta-8,14,24-trien-3beta-ol. Lanosterol + 3 [Reduced NADPH---hemoprotein reductase] + 3 Oxygen <=> 4,4-Dimethyl-5alpha-cholesta-8,14,24-trien-3beta-ol + Formate + 3 [Oxidized NADPH---hemoprotein reductase] + 4 H2O (R05640, EC 1.14.14.154). Catalysed by sterol 14alpha-demethylase: cyp51a1 (122843112).
6) 4,4-Dimethyl-5alpha-cholesta-8,14,24-trien-3beta-ol <=> 14-Demethyllanosterol. 14-Demethyllanosterol + NADP+ <=> 4,4-Dimethyl-5alpha-cholesta-8,14,24-trien-3beta-ol + NADPH + H+ (R05639, EC 1.3.1.70). Catalysed by Delta14-sterol reductase: tm7sf2 (122844345); Delta14-sterol reductase (lamin-B receptor): lbr (122824818).
7) 14-Demethyllanosterol <=> 4alpha-Methylzymosterol-4-carboxylate. 14-Demethyllanosterol + 6 Ferrocytochrome b5 + 3 Oxygen + 6 H+ <=> 4alpha-Methylzymosterol-4-carboxylate + 6 Ferricytochrome b5 + 4 H2O (R07509, EC 1.14.18.9). Catalysed by methylsterol monooxygenase: msmo1 (122830418).
8) 4alpha-Methylzymosterol-4-carboxylate <=> 3-Keto-4-methylzymosterol. 4alpha-Methylzymosterol-4-carboxylate + NADP+ <=> 3-Keto-4-methylzymosterol + NADPH + H+ + CO2 (R07494, EC 1.1.1.170). Catalysed by sterol-4alpha-carboxylate 3-dehydrogenase (decarboxylating): nsdhl (122837034).
9) 3-Keto-4-methylzymosterol <=> 4alpha-Methylzymosterol. 3-Keto-4-methylzymosterol + NADPH + H+ <=> 4alpha-Methylzymosterol + NADP+ (R07495, EC 1.1.1.270). Catalysed by 17beta-estradiol 17-dehydrogenase / 3beta-hydroxysteroid 3-dehydrogenase: hsd17b7 (122838419), 122840633.
10) 4alpha-Methylzymosterol <=> 4alpha-Carboxy-5alpha-cholesta-8,24-dien-3beta-ol. 4alpha-Methylzymosterol + 6 Ferrocytochrome b5 + 3 Oxygen + 6 H+ <=> 4alpha-Carboxy-5alpha-cholesta-8,24-dien-3beta-ol + 6 Ferricytochrome b5 + 4 H2O (R12403, EC 1.14.18.9). Catalysed by methylsterol monooxygenase: msmo1.
11) 4alpha-Carboxy-5alpha-cholesta-8,24-dien-3beta-ol <=> Zymosterone. 4alpha-Carboxy-5alpha-cholesta-8,24-dien-3beta-ol + NADP+ <=> Zymosterone + NADPH + H+ + CO2 (R12404, EC 1.1.1.170). Catalysed by sterol-4alpha-carboxylate 3-dehydrogenase (decarboxylating): nsdhl.
12) Zymosterone <=> Zymosterol. Zymosterone + NADPH + H+ <=> Zymosterol + NADP+ (R12405, EC 1.1.1.270). Catalysed by 17beta-estradiol 17-dehydrogenase / 3beta-hydroxysteroid 3-dehydrogenase: hsd17b7, 122840633.
13) Zymosterol <=> 5alpha-Cholest-8-en-3beta-ol. Zymosterol + NADPH + H+ <=> 5alpha-Cholest-8-en-3beta-ol + NADP+ (R07498, EC 1.3.1.72). Catalysed by Delta24-sterol reductase: dhcr24 (122838337).
14) 5alpha-Cholest-8-en-3beta-ol <=> Lathosterol. Lathosterol <=> 5alpha-Cholest-8-en-3beta-ol (R03353, EC 5.3.3.5). Catalysed by cholestenol Delta-isomerase: 122828112.
15) Lathosterol <=> 7-Dehydrocholesterol. Lathosterol + 2 Ferrocytochrome b5 + Oxygen + 2 H+ <=> 7-Dehydrocholesterol + 2 Ferricytochrome b5 + 2 H2O (R07215, EC 1.14.19.20). Catalysed by Delta7-sterol 5-desaturase: sc5d (122845403).
16) 7-Dehydrocholesterol <=> Cholesterol. Cholesterol + NAD+ <=> 7-Dehydrocholesterol + NADH + H+ (R01451, EC 1.3.1.21). Catalysed by 7-dehydrocholesterol reductase: dhcr7 (122842170). Alternatively: Cholesterol + NADP+ <=> 7-Dehydrocholesterol + NADPH + H+ (R01456, EC 1.3.1.21). Catalysed by 7-dehydrocholesterol reductase: dhcr7.

N-glycan precursor biosynthesis (module M00055, complete in this genome):
1) Dolichyl phosphate <=> N-Acetyl-D-glucosaminyldiphosphodolichol. UDP-N-acetyl-alpha-D-glucosamine + Dolichyl phosphate <=> UMP + N-Acetyl-D-glucosaminyldiphosphodolichol (R05969, EC 2.7.8.15). Catalysed by UDP-N-acetylglucosamine--dolichyl-phosphate N-acetylglucosaminephosphotransferase: dpagt1 (122845130).
2) N-Acetyl-D-glucosaminyldiphosphodolichol <=> N,N'-Chitobiosyldiphosphodolichol. UDP-N-acetyl-D-glucosamine + N-Acetyl-D-glucosaminyldiphosphodolichol <=> UDP + N,N'-Chitobiosyldiphosphodolichol (R05970, EC 2.4.1.141). Catalysed by beta-1,4-N-acetylglucosaminyltransferase: alg13 (122829986), zgc:92907 (122836595); beta-1,4-N-acetylglucosaminyltransferase: alg14 (122824636).
3) N,N'-Chitobiosyldiphosphodolichol <=> (GlcNAc)2 (Man)1 (PP-Dol)1. GDP-D-mannose + N,N'-Chitobiosyldiphosphodolichol <=> GDP + G00003 (R05972, EC 2.4.1.142). Catalysed by beta-1,4-mannosyltransferase: alg1 (122821654).
4) (GlcNAc)2 (Man)1 (PP-Dol)1 <=> (GlcNAc)2 (Man)2 (PP-Dol)1. GDP-D-mannose + G00003 <=> GDP + G00004 (R05973, EC 2.4.1.132). Catalysed by alpha-1,3/alpha-1,6-mannosyltransferase: alg2 (122831194).
